L-tryptophan biosynthesis in an organism or community that the file does not name
Subsystem of BL7 (wtscott31/megasphaera-mjr8396c-gem), a genome-scale metabolic model of an organism or community that the file does not name. It holds 4 reactions and 5 genes.

1. N-(5-Phospho-D-ribosyl)anthranilate:pyrophosphate phosphoribosyl-transferase (rxn00791_c0), EC 2.4.2.18
   PRPP + Anthranilate → PPi + H+ + N-5-phosphoribosyl-anthranilate  (cytosol)
   Genes: APHX01000032_1_68 or APHX01000062_1_35

2. 1-(2-Carboxyphenylamino)-1-deoxy-D-ribulose-5-phosphate carboxy-lyase(cyclizing) (rxn02507_c0), EC 4.1.1.48
   H+ + 1-(2-carboxyphenylamino)-1-deoxyribulose 5-phosphate → H2O + CO2 + Indoleglycerol phosphate  (cytosol)
   Genes: APHX01000062_1_34

3. (1S,2R)-1-C-(indol-3-yl)glycerol 3-phosphate D-glyceraldehyde-3-phosphate-lyase (rxn01682_c0), EC 4.2.1.20
   Indoleglycerol phosphate ⇌ indol + Glyceraldehyde3-phosphate  (cytosol)
   Genes: APHX01000062_1_31 and APHX01000062_1_32

4. L-serine hydro-lyase (adding indole; L-tryptophan-forming) (rxn00474_c0), EC 4.2.1.20
   L-Serine + indol → H2O + L-Tryptophan  (cytosol)
   Genes: APHX01000062_1_31 and APHX01000062_1_32

Genes: APHX01000062_1_31, APHX01000062_1_32, APHX01000032_1_68, APHX01000062_1_35, APHX01000062_1_34